One subsystem of AGORA 1.03 Erysipelotrichaceae bacterium sp. 3_1_53, a genome-scale metabolic model of Erysipelotrichaceae bacterium sp. 3_1_53: 23 reactions and 17 genes.

- 2 2-methylbutanoyl-CoA(4-) + O2 => 2 2-methylcrotonoyl-CoA(4-) + 2 H2O in the cytosol. (S)-2-methylbutanoyl-CoA:oxygen 2,3-oxidoreductase (EC 1.3.99.2), encoded by 658659.3.peg.2155 or 658659.3.peg.303.
- 2 isobutyryl-CoA(4-) + O2 => 2 2-Methylprop-2-enoyl-CoA + 2 H2O in the cytosol. acyl-CoA dehydrogenase (Isobutiryl-CoA) (EC 1.3.99.2), encoded by 658659.3.peg.2155 or 658659.3.peg.303.
- (R)-2,3-Dihydroxy-3-methylbutanoate => 3-methyl-2-oxobutanoate + H2O in the cytosol. dihydroxy-acid dehydratase (2,3-dihydroxy-3-methylbutanoate) (EC 4.2.1.9), encoded by 658659.3.peg.2975.
- 3-Carboxy-3-hydroxy-4-methylpentanoate + CoA + H+ <=> 3-methyl-2-oxobutanoate + Acetyl-CoA + H2O in the cytosol. 3-methyl-2-oxobutanoate synthase, encoded by 658659.3.peg.3751.
- 2-Oxoglutarate + L-valine <=> 3-methyl-2-oxobutanoate + L-glutamate(1-) in the cytosol. Valine Transaminase (EC 2.6.1.42, 2.6.1.6), encoded by 658659.3.peg.2356.
- 2-Oxoglutarate + L-isoleucine <=> 3-methyl-2-oxopentanoate + L-glutamate(1-) in the cytosol. Isoleucine Transaminase (EC 2.6.1.42), encoded by 658659.3.peg.2356.
- 2-Oxoglutarate + L-leucine <=> 4-methyl-2-oxopentanoate + L-glutamate(1-) in the cytosol. Leucine Transaminase (EC 2.6.1.42, 2.6.1.6, 2.6.1.67), encoded by 658659.3.peg.2356.
- 3-Carboxy-2-hydroxy-4-methylpentanoate + NAD+ <=> 3-Carboxy-4-methyl-2-oxopentanoate + H+ + NADH in the cytosol. 3-isopropylmalate dehydrogenase (EC 1.1.1.85), encoded by 658659.3.peg.3748.
- 3-Carboxy-4-methyl-2-oxopentanoate + H+ => 4-methyl-2-oxopentanoate + CO2 in the cytosol. 2-Oxo-4-methyl-3-carboxypentanoate decarboxylation (EC 1.1.1.85), no gene assigned.
- 3-Carboxy-2-hydroxy-4-methylpentanoate <=> 2-Isopropylmaleate + H2O in the cytosol. 3-isopropylmalate dehydratase (EC 4.2.1.33), encoded by 658659.3.peg.3749 and 658659.3.peg.3750.
- 2-Isopropylmaleate + H2O <=> 3-Carboxy-3-hydroxy-4-methylpentanoate in the cytosol. 2-isopropylmalate hydratase (EC 4.2.1.33), encoded by 658659.3.peg.3749 and 658659.3.peg.3750.
- (R)-2,3-Dihydroxy-3-methylbutanoate + NADP+ <=> (S)-2-Acetolactate + H+ + NADPH in the cytosol. ketol-acid reductoisomerase (2,3-dihydroxy-3-methylbutanoate) (EC 1.1.1.383, 1.1.1.86), encoded by 658659.3.peg.2974.
- (S)-2-Acetolactate + Thiamine diphosphate <=> Hydroxy ethyl Thiamin diphosphate + pyruvate in the cytosol. 2-Acetolactate pyruvate-lyase (carboxylating) (EC 2.2.1.6), encoded by (658659.3.peg.2972 and 658659.3.peg.2973) or (658659.3.peg.3524 and 658659.3.peg.3525 and 658659.3.peg.3526).
- 2-Oxobutanoate + Hydroxy ethyl Thiamin diphosphate <=> (S)-2-Aceto-2-hydroxybutanoate + Thiamine diphosphate in the cytosol. (S)-2-Aceto-2-hydroxybutanoate pyruvate-lyase (carboxylating), encoded by (658659.3.peg.2972 and 658659.3.peg.2973) or (658659.3.peg.3524 and 658659.3.peg.3525 and 658659.3.peg.3526).
- (S)-2-Aceto-2-hydroxybutanoate <=> (R)-3-Hydroxy-3-methyl-2-oxopentanoate in the cytosol. (S)-2-Aceto-2-hydroxybutanoate isomerase, encoded by 658659.3.peg.2974.
- (R)-2,3-Dihydroxy-3-methylpentanoate + NADP+ <=> (R)-3-Hydroxy-3-methyl-2-oxopentanoate + H+ + NADPH in the cytosol. (R)-2,3-Dihydroxy-3-methylpentanoate:NADP+ oxidoreductase, encoded by 658659.3.peg.2974.
- (S)-2-Aceto-2-hydroxybutanoate + H+ + NADPH <=> (R)-2,3-Dihydroxy-3-methylpentanoate + NADP+ in the cytosol. ketol-acid reductoisomerase (2-Acetolactate) (EC 1.1.1.86), encoded by 658659.3.peg.2974.
- (R)-2,3-Dihydroxy-3-methylpentanoate => 3-methyl-2-oxopentanoate + H2O in the cytosol. Dihydroxy-acid dehydratase (2,3-dihydroxy-3-methylpentanoate) (EC 4.2.1.9), encoded by 658659.3.peg.2975.
- H+ + pyruvate + Thiamine diphosphate => CO2 + Hydroxy ethyl Thiamin diphosphate in the cytosol. pyruvatethiamin diphosphate acetaldehydetransferase, encoded by (658659.3.peg.2972 and 658659.3.peg.2973) or (658659.3.peg.3524 and 658659.3.peg.3525 and 658659.3.peg.3526).
- S-Acetyldihydrolipoamide + Thiamine diphosphate => Hydroxy ethyl Thiamin diphosphate + lipoamide in the cytosol. Lipoamide synthase, no gene assigned.
- (S)-2-Acetolactate <=> 2-Oxo-3-hydroxyisovalerate in the cytosol. (S)-2-Acetolactate isomerase, encoded by 658659.3.peg.2974.
- (R)-2,3-Dihydroxy-3-methylbutanoate + NADP+ <=> 2-Oxo-3-hydroxyisovalerate + H+ + NADPH in the cytosol. ketol-acid reductoisomerase (2,3-dihydroxy-3-methylbutanoate), encoded by 658659.3.peg.2974.
- 2-methylacetoacetyl-CoA(4-) + CoA => Acetyl-CoA + Propanoyl-CoA in the cytosol. 2-Methylacetyl-CoA thiolase (EC 2.3.1.16, 2.3.1.9), encoded by 658659.3.peg.2156 and 658659.3.peg.2157 and 658659.3.peg.2158.

Genes: 658659.3.peg.2974, 658659.3.peg.3751, 658659.3.peg.2972, 658659.3.peg.2973, 658659.3.peg.3524, 658659.3.peg.3525, 658659.3.peg.3526, 658659.3.peg.2155, 658659.3.peg.303, 658659.3.peg.2975, 658659.3.peg.2356, 658659.3.peg.3748, 658659.3.peg.3749, 658659.3.peg.3750, 658659.3.peg.2156, 658659.3.peg.2157, 658659.3.peg.2158

Subsystem: Valine, leucine, and isoleucine metabolism